One subsystem of iEcHS_1320 (pascalaldo/bigg_models_data), a genome-scale metabolic model of an organism or community that the file does not name: 10 reactions and 13 genes.

- L-Alanine <=> D-Alanine in the cytosol. alanine racemase (EC 5.1.1.1), encoded by EcHS_A1293 or EcHS_A4293.
- H2O + Flavin adenine dinucleotide oxidized + D-Alanine => Pyruvate + Flavin adenine dinucleotide reduced + Ammonium in the cytosol. D-Amino acid dehydrogenase (EC 1.4.99.1), encoded by EcHS_A1292.
- 2-Oxoglutarate + L-Alanine <=> Pyruvate + L-Glutamate in the cytosol. L-alanine transaminase (EC 2.6.1.2), encoded by EcHS_A2439 or EcHS_A2516.
- 2-Oxoglutarate + L-Aspartate <=> L-Glutamate + Oxaloacetate in the cytosol. aspartate transaminase (EC 2.6.1.1), encoded by EcHS_A1036.
- L-Asparagine + H2O => L-Aspartate + Ammonium in the periplasm. L-asparaginase (EC 3.5.1.1, 3.5.1.38, 3.5.5.4), encoded by EcHS_A3117.
- 3-Methyl-2-oxobutanoate + L-Alanine => Pyruvate + L-Valine in the cytosol. Valine pyruvate aminotransferase, encoded by EcHS_A3775.
- L-Asparagine + H2O => L-Aspartate + Ammonium in the cytosol. L-asparaginase (EC 3.5.1.1, 3.5.1.38, 3.5.5.4), encoded by EcHS_A1851 or EcHS_A0886.
- L-Glutamine + L-Aspartate + ATP + H2O => L-Asparagine + AMP + L-Glutamate + Diphosphate + H+ in the cytosol. asparagine synthase (glutamine-hydrolysing) (EC 6.3.5.4), encoded by EcHS_A0717.
- ATP + L-Aspartate + Ammonium => L-Asparagine + AMP + Diphosphate + H+ in the cytosol. asparagine synthetase (EC 6.3.1.1, 6.3.5.4), encoded by EcHS_A3960.
- L-Aspartate => Fumarate + Ammonium in the cytosol. L-aspartase (EC 4.3.1.1), encoded by EcHS_A4380.

Genes: EcHS_A1293, EcHS_A4293, EcHS_A2439, EcHS_A2516, EcHS_A1851, EcHS_A0886, EcHS_A3117, EcHS_A0717, EcHS_A3960, EcHS_A4380, EcHS_A1036, EcHS_A1292, EcHS_A3775

Subsystem: Alanine and Aspartate Metabolism